O-glycan degradation in Bacteroides vulgatus ERR1022358
Subsystem of AGORA2 Bacteroides vulgatus ERR1022358, a genome-scale metabolic model of Bacteroides vulgatus ERR1022358, version 2.01. It holds 15 reactions.

1. Beta-galactosidase, mucin-type O-glycans, extracellular, periplasmatic (GALASE_OGLYCAN1epp)
   F1alpha + H2O -> Core 6 + D-Galactose  (periplasm)

2. N-acetylglucosaminidase, mucin-type O-glycans, extracellular, periplasmatic (GLCNACASE_OGLYCAN1epp)
   Core 6 + H2O -> Tn antigen + N-acetyl-D-glucosamine  (periplasm)

3. N-acetylgalactosaminidase, mucin-type O-glycans, extracellular, periplasmatic (GALNACASE_OGLYCAN1epp)
   Tn antigen + H2O -> protein-linked serine or threonine residue (O-glycosylation site) + N-acetyl-D-galactosamine  (periplasm)

4. Beta-galactosidase, mucin-type O-glycans, extracellular, periplasmatic (GALASE_OGLYCAN3epp)
   Core 8 + H2O -> Tn antigen + D-Galactose  (periplasm)

5. N-acetylgalactosaminidase, mucin-type O-glycans, extracellular, periplasmatic (GALNACASE_OGLYCAN2epp)
   Core 5 + H2O -> Tn antigen + N-acetyl-D-galactosamine  (periplasm)

6. N-acetylgalactosaminidase, mucin-type O-glycans, extracellular, periplasmatic (GALNACASE_OGLYCAN3epp)
   Core 7 + H2O -> Tn antigen + N-acetyl-D-galactosamine  (periplasm)

7. N-acetylglucosaminidase, mucin-type O-glycans, extracellular, periplasmatic (GLCNACASE_OGLYCAN2epp)
   GlcNAc-alpha-1,4-Core 2 + H2O -> N-acetyl-D-glucosamine + Core 2  (periplasm)

8. N-acetylglucosaminidase, mucin-type O-glycans, extracellular, periplasmatic (GLCNACASE_OGLYCAN3epp)
   Core 2 + H2O -> T antigen (core 1) + N-acetyl-D-glucosamine  (periplasm)

9. Beta-galactosidase, mucin-type O-glycans, extracellular, periplasmatic (GALASE_OGLYCAN2epp)
   T antigen (core 1) + H2O -> Tn antigen + D-Galactose  (periplasm)

10. N-acetylglucosaminidase, mucin-type O-glycans, extracellular, periplasmatic (GLCNACASE_OGLYCAN4epp)
   GlcNAc-alpha-1,4-Core 1 + H2O -> T antigen (core 1) + N-acetyl-D-glucosamine  (periplasm)

11. N-acetylglucosaminidase, mucin-type O-glycans, extracellular, periplasmatic (GLCNACASE_OGLYCAN5epp)
   Core 4 + H2O -> N-acetyl-D-glucosamine + Core 3  (periplasm)

12. N-acetylglucosaminidase, mucin-type O-glycans, extracellular, periplasmatic (GLCNACASE_OGLYCAN6epp)
   Core 3 + H2O -> Tn antigen + N-acetyl-D-glucosamine  (periplasm)

13. Sialidase, mucin-type O-glycans, extracellular, periplasmatic (SIAASE_OGLYCAN1epp)
   H2O + sialyl-Tn antigen -> Tn antigen + N-acetylneuraminate  (periplasm)

14. Sialidase, mucin-type O-glycans, extracellular, periplasmatic (SIAASE_OGLYCAN2epp)
   disialyl-T antigen + H2O -> N-acetylneuraminate + sialyl-T antigen  (periplasm)

15. Sialidase, mucin-type O-glycans, extracellular, periplasmatic (SIAASE_OGLYCAN3epp)
   H2O + sialyl-T antigen -> T antigen (core 1) + N-acetylneuraminate  (periplasm)